# Nicotinate and nicotinamide metabolism - Amycolatopsis sp. FBCC-B4732
KEGG pathway aprt00760
Organism: Amycolatopsis sp. FBCC-B4732 (Prokaryotes > Bacteria > Actinomycetota > Amycolatopsis)
The steps and any description are KEGG's general ones. This genome's genes are matched to them by orthology.
Class: Metabolism > Metabolism of cofactors and vitamins

NAD biosynthesis, aspartate => quinolinate => NAD (module M00115, complete in this genome)
Step 1: L-Aspartate => Iminoaspartate. L-Aspartate + Oxygen <=> Iminoaspartate + Hydrogen peroxide (R00481, EC 1.4.3.16). Catalysed by L-aspartate oxidase: MUY14_25330.
Step 2: Iminoaspartate => Quinolinate. Quinolinate + 2 H2O + Orthophosphate <=> Iminoaspartate + Glycerone phosphate (R04292, EC 2.5.1.72). Catalysed by quinolinate synthase: nadA (MUY14_25335).
Step 3: Quinolinate => Nicotinate D-ribonucleotide. Nicotinate D-ribonucleotide + Diphosphate + CO2 <=> Quinolinate + 5-Phospho-alpha-D-ribose 1-diphosphate (R03348, EC 2.4.2.19). Catalysed by nicotinate-nucleotide pyrophosphorylase (carboxylating): nadC (MUY14_25325).
Step 4: Nicotinate D-ribonucleotide <=> Deamino-NAD+. ATP + Nicotinate D-ribonucleotide <=> Diphosphate + Deamino-NAD+ (R03005, EC 2.7.7.18). Catalysed by nicotinate-nucleotide adenylyltransferase: nadD (MUY14_03475).
Step 5: Deamino-NAD+ => NAD+. ATP + Deamino-NAD+ + L-Glutamine + H2O <=> AMP + Diphosphate + NAD+ + L-Glutamate (R00257, EC 6.3.5.1). Catalysed by NAD+ synthase (glutamine-hydrolysing): MUY14_30685.

Further reactions
Maleic acid <=> Fumarate (R01087, EC 5.2.1.1). Catalysed by maleate isomerase: MUY14_44955.
Succinate semialdehyde => Succinate. Succinate semialdehyde + NAD+ + H2O <=> Succinate + NADH + H+ (R00713, EC 1.2.1.16). Catalysed by succinate-semialdehyde dehydrogenase / glutarate-semialdehyde dehydrogenase: MUY14_44925, MUY14_06305, MUY14_16325, MUY14_24080.
Succinate semialdehyde => Succinate. Succinate semialdehyde + NADP+ + H2O <=> Succinate + NADPH + H+ (R00714, EC 1.2.1.16, 1.2.1.79). Catalysed by succinate-semialdehyde dehydrogenase / glutarate-semialdehyde dehydrogenase: MUY14_44925, MUY14_06305, MUY14_16325, MUY14_24080.
Nicotinate D-ribonucleotide <=> Nicotinate. Nicotinate D-ribonucleotide + Diphosphate + ADP + Orthophosphate <=> Nicotinate + 5-Phospho-alpha-D-ribose 1-diphosphate + ATP + H2O + H+ (R01724, EC 6.3.4.21). Catalysed by nicotinate phosphoribosyltransferase: MUY14_45625.
Nicotinate D-ribonucleotide => Nicotinate D-ribonucleoside. Nicotinate D-ribonucleotide + H2O <=> Nicotinate D-ribonucleoside + Orthophosphate (R03346, EC 3.1.3.5). Catalysed by 5'-nucleotidase: MUY14_37600; 5'-nucleotidase: MUY14_41220.
Nicotinate D-ribonucleoside <=> Nicotinate. Nicotinate D-ribonucleoside + Orthophosphate <=> Nicotinate + alpha-D-Ribose 1-phosphate + H+ (R02295, EC 2.4.2.1). Catalysed by purine-nucleoside phosphorylase: MUY14_32250.
Deamino-NAD+ => Nicotinate D-ribonucleotide. Deamino-NAD+ + H2O <=> AMP + Nicotinate D-ribonucleotide (R03004, EC 3.6.1.22). Catalysed by NAD+ diphosphatase: nudC (MUY14_31050).
Nicotinamide => Nicotinate. Nicotinamide + H2O <=> Nicotinate + Ammonia (R01268, EC 3.5.1.19). Catalysed by nicotinamidase/pyrazinamidase: MUY14_45620.
NAD+ => Nicotinamide D-ribonucleotide. NAD+ + H2O <=> AMP + Nicotinamide D-ribonucleotide (R00103, EC 3.6.1.22). Catalysed by NAD+ diphosphatase: nudC.
Nicotinamide D-ribonucleotide <=> NAD+. ATP + Nicotinamide D-ribonucleotide <=> Diphosphate + NAD+ (R00137, EC 2.7.7.18). Catalysed by nicotinate-nucleotide adenylyltransferase: nadD.
NAD+ => NADP+. ATP + NAD+ <=> ADP + NADP+ (R00104, EC 2.7.1.23). Catalysed by NAD+ kinase: MUY14_05755, MUY14_14870.
NAD+ <=> NADP+. NADPH + NAD+ <=> NADP+ + NADH (R00112, EC 1.6.1.1). Catalysed by NAD(P) transhydrogenase: sthA (MUY14_22900).
NAD+ <=> NADP+. NADPH + NAD+ + H+ <=> NADP+ + NADH + H+ (R13176, EC 7.1.1.1). Catalysed by proton-translocating NAD(P)+ transhydrogenase subunit alpha: MUY14_25960, MUY14_25965; proton-translocating NAD(P)+ transhydrogenase subunit beta: MUY14_25955.
Nicotinamide D-ribonucleotide => Nicotinate D-ribonucleotide. Nicotinamide D-ribonucleotide + H2O <=> Nicotinate D-ribonucleotide + Ammonia (R02322, EC 3.5.1.42). Catalysed by nicotinamide-nucleotide amidase: MUY14_04725.
Nicotinamide D-ribonucleotide => Nicotinamide-beta-riboside. Nicotinamide D-ribonucleotide + H2O <=> Nicotinamide-beta-riboside + Orthophosphate (R02323, EC 3.1.3.5). Catalysed by 5'-nucleotidase: MUY14_37600; 5'-nucleotidase: MUY14_41220.
Nicotinamide-beta-riboside <=> Nicotinamide. Nicotinamide-beta-riboside + Orthophosphate <=> Nicotinamide + alpha-D-Ribose 1-phosphate (R02294, EC 2.4.2.1). Catalysed by purine-nucleoside phosphorylase: MUY14_32250.

Compounds on the reference map, across all species
NAD+; NADP+; Pyruvate; Succinate; L-Aspartate; Glycerone phosphate; Fumarate; Nicotinamide; Propanoate; Succinate semialdehyde; Nicotinate; 4-Aminobutanoate; Nicotinamide D-ribonucleotide; Nicotine; Deamino-NAD+; 2,3-Dimethylmaleate; 6-Hydroxynicotinate; (S)-6-Hydroxynicotine; 2,5-Dihydroxypyridine; Nicotinate D-ribonucleotide; 6-Hydroxypseudooxynicotine; Maleic acid; Maleamate; Methylitaconate; 1-Methylnicotinamide; 2-Methyleneglutarate; (R)-6-Hydroxynicotine; 2,6-Dihydroxypyridine; Nicotinamide-beta-riboside; 2,3,6-Trihydroxypyridine; (2R,3S)-2,3-Dimethylmalate; Quinolinate; 6-Oxo-1,4,5,6-tetrahydronicotinate; Nicotinurate; Iminoaspartate; Nicotinate D-ribonucleoside; N1-Methyl-2-pyridone-5-carboxamide; N1-Methyl-4-pyridone-5-carboxamide; 1-Methylpyrrolinium; 2,6-Dihydroxynicotinate; 2,6-Dihydroxypseudooxynicotine; 4-Methylaminobutyrate; 2,6-Dihydroxy-N-methylmyosmine; Blue pigment; 2-Formylglutarate; (R)-Nicotine; (S)-2-(Hydroxymethyl)glutarate; N-Formylmaleamic acid; 4-Oxo-1-(3-pyridyl)-1-butanone; 3-Succinoylpyridine; 6-Hydroxy-3-succinoylpyridine; Pseudooxynicotine; 3,3'-Bipyridine-2,2',5,5',6,6'-hexol; 5-(N-Methyl-4,5-dihydro-1H-pyrrol-2-yl)pyridin-2-ol; N-Methylmyosmine

Modules complete in this genome
NAD biosynthesis, aspartate => quinolinate => NAD (M00115)

Related pathways
Citrate cycle (TCA cycle); Alanine, aspartate and glutamate metabolism; Tryptophan metabolism; Pyruvate metabolism; C5-Branched dibasic acid metabolism
